One subsystem of The Consensus Genome-Scale Metabolic Model of Yeast (hongzhonglu/digital_cell_course), a genome-scale metabolic model of Saccharomyces cerevisiae S288C: 12 reactions and 3 genes.

1. Methionine aminopeptidase 2 (MAP 2) (MetAP 2) (EC 3.4.11.18) (Peptidase M)
   H2O + Met-Ala ⇌ L-methionine + L-alanine  (vacuole)
   Genes: MAP2 [YBL091C] or MAP1 [YLR244C]
   Note: added after new annotation (PR #142)

2. Vacuolar aminopeptidase 1 (EC 3.4.11.22) (Aminopeptidase yscI) (Leucine aminopeptidase IV) (LAPIV) (Lysosomal aminopeptidase III) (Polypeptidase) (Vacuolar aminopeptidase I)
   H2O + Ala-Gly ⇌ L-alanine + L-glycine  (vacuole)
   Genes: APE1 [YKL103C]
   Note: added after new annotation (PR #142)

3. Vacuolar aminopeptidase 1 (EC 3.4.11.22) (Aminopeptidase yscI) (Leucine aminopeptidase IV) (LAPIV) (Lysosomal aminopeptidase III) (Polypeptidase) (Vacuolar aminopeptidase I)
   H2O + Ala-Leu ⇌ L-leucine + L-alanine  (vacuole)
   Genes: APE1 [YKL103C]
   Note: added after new annotation (PR #142)

4. dipeptidase, EC 3.4.13.18
   H2O + Gly-Met → L-methionine + L-glycine  (vacuole)
   Note: added after the Biolog update (PR #149); rhea:37323;Gly-Met_N Source

5. dipeptidase, EC 3.4.13.18
   H2O + Ala-Asp → L-aspartate + L-alanine  (vacuole)
   Note: added after the Biolog update (PR #149); rhea:37267;Ala-Asp_N Source

6. L-alanyl-gamma-L-glutamate peptidase, EC 3.4.13.18
   H2O + Ala-Glu → L-glutamate + L-alanine  (vacuole)
   Note: added after the Biolog update (PR #149); rhea:29335;Ala-Glu_N Source

7. cytosol nonspecific dipeptidase, EC 3.4.13.18
   H2O + Ala-Gln → L-glutamine + L-alanine  (vacuole)
   Note: added after the Biolog update (PR #149); rhea:37275;Ala-Gln_N Source

8. Cytosol non-specific dipeptidase, EC 3.4.13.18
   H2O + Ala-His → L-histidine + L-alanine  (vacuole)
   Note: added after the Biolog update (PR #149); rhea:37283;Ala-His_N Source

9. Cytosol non-specific dipeptidase, EC 3.4.13.18
   H2O + Ala-Thr → L-alanine + L-threonine  (vacuole)
   Note: added after the Biolog update (PR #149); rhea:37299;Ala-Thr_N Source

10. Cytosol non-specific dipeptidase, EC 3.4.13.18
   H2O + Gly-Asn → L-asparagine + L-glycine  (vacuole)
   Note: added after the Biolog update (PR #149); rhea:37307;Gly-Asn_N Source

11. Cytosol non-specific dipeptidase, EC 3.4.13.18
   H2O + Gly-Gln → L-glutamine + L-glycine  (vacuole)
   Note: added after the Biolog update (PR #149); rhea:37315;Gly-Gln_N Source

12. cytosol nonspecific dipeptidase, EC 3.4.13.18
   H2O + Gly-Glu → L-glutamate + L-glycine  (vacuole)
   Note: added after the Biolog update (PR #149); rhea:36463;Gly-Glu_N Source

Genes: MAP2, MAP1, APE1

Subsystem: Dipeptidases